Naphthalene degradation in Sinorhizobium meliloti (strain AK83)
Subsystem of Path2Models BMID000000140734, a genome-scale metabolic model of Sinorhizobium meliloti (strain AK83). It holds 2 reactions and 2 genes.
The model assigns no subsystems; reactions are grouped by the KEGG pathway of their KEGG reaction, so a group may be only a fragment of its pathway. Arrows are two-way because the pipeline did not curate directions.

reaction | equation | compartment | EC | gene rule | PMID
1-hydroxymethylnaphthalene:NAD+ oxidoreductase | H(+) + NADH(2-) + 1-naphthaldehyde ⇌ (1-naphthyl)methanol + NAD(+) | intracellular | 1.1.1.1 | Sinme_1188 or Sinme_3996 | -
(2-naphthyl)methanol:NAD+ oxidoreductase | H(+) + NADH(2-) + 2-naphthaldehyde ⇌ (2-naphthyl)methanol + NAD(+) | intracellular | 1.1.1.1, 1.1.1.90 | Sinme_1188 or Sinme_3996 | -

Genes: Sinme_1188, Sinme_3996